Model Exported from COBRA Toolbox (emilpaulitz/PCM): MetaCyc:pyrimidine deoxyribonucleotides de novo biosynthesis II
Organism: an organism or community that the file does not name
10 reactions and 3 genes.

1. ATP:dTDP phosphotransferase, EC 2.7.4.6
   Adenosine 5-triphosphate + H+, proton + dTDP + 0.0486281 prot_O49203 -> Adenosine 5-diphosphate + dTTP  (chloroplast)
   Genes: At4g11010

2. ATP:dTDP phosphotransferase (reversible), EC 2.7.4.6
   Adenosine 5-diphosphate + dTTP + 0.00342846 prot_O49203 -> Adenosine 5-triphosphate + H+, proton + dTDP  (chloroplast)
   Genes: At4g11010

3. ATP:dTDP phosphotransferase, EC 2.7.4.6
   Adenosine 5-triphosphate + H+, proton + dTDP + 0.0487018 prot_Q8LAH8 -> Adenosine 5-diphosphate + dTTP  (chloroplast)
   Genes: At4g23900

4. ATP:dTDP phosphotransferase (reversible), EC 2.7.4.6
   Adenosine 5-diphosphate + dTTP + 0.00343365 prot_Q8LAH8 -> Adenosine 5-triphosphate + H+, proton + dTDP  (chloroplast)
   Genes: At4g23900

5. ATP:dTDP phosphotransferase, EC 2.7.4.6
   Adenosine 5-triphosphate + H+, proton + dTDP + 0.0482804 prot_O64903 -> Adenosine 5-diphosphate + dTTP  (chloroplast)
   Genes: At5g63310

6. ATP:dTDP phosphotransferase (reversible), EC 2.7.4.6
   Adenosine 5-diphosphate + dTTP + 0.00340394 prot_O64903 -> Adenosine 5-triphosphate + H+, proton + dTDP  (chloroplast)
   Genes: At5g63310

7. ATP:dTMP phosphotransferase, EC 2.7.4.12, 2.7.4.9
   Adenosine 5-triphosphate + H+, proton + dTMP + 0.447034 prot_standard -> Adenosine 5-diphosphate + dTDP  (chloroplast)
   Note: Imported from aragem model, gpr from Uniprot

8. dUTP nucleotidohydrolase, EC 3.6.1.23
   H2O, water + H+, proton + dUTP + 0.447034 prot_standard -> Diphosphate, Pyrophosphate + dUMP  (chloroplast)
   Note: Evidence and GPR from Uniprot or BRENDA

9. UTP:formate 2'-oxidoreductase, EC 1.1.98.6
   Formate + Uridine triphosphate + H+, proton + 0.447034 prot_standard -> H2O, water + dUTP + CO2, carbon dioxide  (chloroplast)
   Note: Evidence and GPR from Uniprot or BRENDA

10. dCTP aminohydrolase, EC 3.5.4.13
   H2O, water + dCTP + 0.447034 prot_standard -> 3 H+, proton + dUTP + Ammonia  (chloroplast)
   Note: Evidence and GPR from Uniprot or BRENDA